263.91 (emmamglass/Bacterial_Pathogens_GENRE_Database): Inositol phosphate metabolism
Organism: Francisella tularensis
4 reactions and 2 genes.
The model file names no subsystems; reactions are grouped by the subsystem or pathway that their identifiers have in BiGG, VMH, KEGG or MetaCyc, so a group may be only a fragment of its pathway.
The model names genes by KEGG entries, such as hao:PCC7418_2684. These are probably homologs, not this organism's own genes.

1. Myo-Inositol-Hexaphosphate 3-Phosphohydrolase (rxn28543_c), EC 3.1.3.62, 3.1.3.8
   Phytate + H2O <=> Inositol 1,2,4,5,6-pentakisphosphate + Phosphate  (cytosol)
   Genes: hao:PCC7418_2684

2. 1D-myo-Inositol 1-phosphate phosphohydrolase (rxn30897_c), EC 3.1.3.25
   Inositol 1-phosphate + H2O => L-Inositol + Phosphate  (cytosol)
   Genes: ftu:FTT_1382

3. CDPdiacylglycerol:myo-inositol 3-phosphatidyltransferase (rxn06046_c), EC 2.7.8.11
   L-Inositol + CDP-diacylglycerol <=> 1-Phosphatidyl-myo-inositol + CMP + H+  (cytosol)

4. 1D-myo-Inositol 4-phosphate phosphohydrolase (rxn28169_c), EC 3.1.3.25
   Inositol 4-phosphate + H2O => Phosphate + L-Inositol  (cytosol)
   Genes: ftu:FTT_1382